# Carbon fixation in photosynthetic organisms - Vreelandella sp. F11
KEGG pathway vre00710
Organism: Vreelandella sp. F11 (Prokaryotes > Bacteria > other Gammaproteobacteria > Vreelandella)
Derived from the reference map by orthology, which does not show that the pathway is active here.
Only part of this genome's gene assignments is listed here.
Class: Metabolism > Energy metabolism

[Reductive pentose phosphate cycle (Calvin cycle) (module M00165, partly present)]
Step 1: CO2 + D-Ribulose 1,5-bisphosphate => 3-Phospho-D-glycerate. Reaction R00024.
Step 2: 3-Phospho-D-glycerate => 3-Phospho-D-glyceroyl phosphate. Reaction R01512.
Step 3: 3-Phospho-D-glyceroyl phosphate => D-Glyceraldehyde 3-phosphate. Reaction R01061 or R01063.
Step 4: D-Glyceraldehyde 3-phosphate <=> Glycerone phosphate (R01015, EC 5.3.1.1). Catalysed by triosephosphate isomerase (TIM): tpiA (ACFIOZ_01765).
Step 5: D-Glyceraldehyde 3-phosphate + Glycerone phosphate => D-Fructose 1,6-bisphosphate. D-Fructose 1,6-bisphosphate <=> Glycerone phosphate + D-Glyceraldehyde 3-phosphate (R01068, EC 4.1.2.13). Catalysed by fructose-bisphosphate aldolase, class II: fba (ACFIOZ_00270).
Step 6: D-Fructose 1,6-bisphosphate => D-Fructose 6-phosphate. Reaction R00762.
Step 7: D-Fructose 6-phosphate + D-Glyceraldehyde 3-phosphate <=> D-Erythrose 4-phosphate + D-Xylulose 5-phosphate (R01067, EC 2.2.1.1). Catalysed by transketolase: tkt (ACFIOZ_00295).
Step 8: D-Erythrose 4-phosphate + Glycerone phosphate => Sedoheptulose 1,7-bisphosphate. Sedoheptulose 1,7-bisphosphate <=> Glycerone phosphate + D-Erythrose 4-phosphate (R01829, EC 4.1.2.13). Catalysed by fructose-bisphosphate aldolase, class II: fba.
Step 9: From the product of step 7: D-Erythrose 4-phosphate + D-Fructose 6-phosphate => Sedoheptulose 7-phosphate + D-Glyceraldehyde 3-phosphate. Sedoheptulose 7-phosphate + D-Glyceraldehyde 3-phosphate <=> D-Erythrose 4-phosphate + D-Fructose 6-phosphate (R08575, EC 2.2.1.2). Catalysed by transaldolase: tal (ACFIOZ_06145).
Step 10: From the product of step 8: Sedoheptulose 1,7-bisphosphate => Sedoheptulose 7-phosphate. Reaction R01845.
Step 11: Sedoheptulose 7-phosphate + D-Glyceraldehyde 3-phosphate <=> D-Ribose 5-phosphate + D-Xylulose 5-phosphate (R01641, EC 2.2.1.1). Catalysed by transketolase: tkt.
Step 12: D-Ribose 5-phosphate <=> D-Ribulose 5-phosphate (R01056, EC 5.3.1.6). Catalysed by ribose 5-phosphate isomerase A: rpiA (ACFIOZ_00105).
Step 13: From the product of step 11: D-Xylulose 5-phosphate => D-Ribulose 5-phosphate. D-Ribulose 5-phosphate <=> D-Xylulose 5-phosphate (R01529, EC 5.1.3.1). Catalysed by ribulose-phosphate 3-epimerase: rpe (ACFIOZ_13950).
Step 14: D-Ribulose 5-phosphate => D-Ribulose 1,5-bisphosphate. Reaction R01523.

[Further reactions]
Phosphoenolpyruvate => Oxaloacetate. Orthophosphate + Oxaloacetate <=> H2O + Phosphoenolpyruvate + CO2 (R00345, EC 4.1.1.31). Catalysed by phosphoenolpyruvate carboxylase: ppc (ACFIOZ_08950).
